ammonia assimilation cycle III in an organism or community that the file does not name
Subsystem of GCA_000020225.1 (dienerlab/2026_strain_course), a genome-scale metabolic model of an organism or community that the file does not name. It holds 8 reactions and 5 genes.

reaction | equation | compartment | EC | gene rule | PMID
L-Asparagine amidohydrolase | H2O + L-Asparagine => NH3 + L-Aspartate | cytosol | 3.5.1.38, 3.5.1.2 | CP001071_1_39 | -
L-Aspartate ammonia-lyase | L-Aspartate => NH3 + Fumarate | cytosol | 3.5.1.38, 3.5.1.2 | CP001071_1_39 | -
D-Glutamine amidohydrolase | H2O + D-Glutamine => NH3 + D-Glutamate | cytosol | 3.5.1.38, 3.5.1.2 | CP001071_1_39 | -
glutamine synthetase, putative | NH3 + ATP + Undecaprenyl-diphospho-N-acetylmuramoyl-(N-acetylglucosamine)-L-alanyl-D-glutamyl-L-lysyl-D-alanyl-D-alanine => Phosphate + H+ + ADP + Undecaprenyl-diphospho-N-acetylmuramoyl-(N-acetylglucosamine)-L-alanyl-D-glutaminyl-L-lysyl-D-alanyl-D-alanine | cytosol | 6.3.1.2 | CP001071_1_1254 or CP001071_1_1260 | -
glutamine synthetase, putative | NH3 + ATP + Undecaprenyl-diphospho-N-acetylmuramoyl--N-acetylglucosamine-L-ala-D-glu-meso-2-6-diaminopimeloyl-D-ala-D-ala => Phosphate + H+ + ADP + Undecaprenyl-diphospho-N-acetylmuramoyl-(N-acetylglucosamine)-L-alanyl-D-glutaminyl-meso-2,6-diaminopimeloyl-D-alanyl-D-alanine | cytosol | 6.3.1.2 | CP001071_1_1254 or CP001071_1_1260 | -
L-Glutamate:NADP+ oxidoreductase (deaminating) | H2O + NADP + L-Glutamate <=> H+ + NH3 + NADPH + 2-Oxoglutarate | cytosol | 1.4.1.3, 1.4.1.4 | CP001071_1_1255 or CP001071_1_2061 | -
L-Glutamate:ammonia ligase (ADP-forming) | NH3 + ATP + L-Glutamate => Phosphate + H+ + ADP + L-Glutamine | cytosol | 6.3.1.2 | CP001071_1_1254 or CP001071_1_1260 | -
L-Glutamine amidohydrolase | H2O + L-Glutamine => NH3 + L-Glutamate | cytosol | 3.5.1.38, 3.5.1.2 | CP001071_1_39 | -

Genes: CP001071_1_1255, CP001071_1_2061, CP001071_1_1254, CP001071_1_1260, CP001071_1_39